One subsystem of 1327635.0 (lanl/friendlyNets), a genome-scale metabolic model of Sphingomonas psychrotolerans: 14 reactions and 13 genes.
The model file names no subsystems; reactions are grouped by the subsystem or pathway that their identifiers have in BiGG, VMH, KEGG or MetaCyc, so a group may be only a fragment of its pathway.

1. Hexanoyl-CoA:acetyl-CoA C-acyltransferase, EC 2.3.1.16
   Hexanoyl-CoA + Acetyl-CoA <-> 3-Oxooctanoyl-CoA + CoA  (cytosol)
   Genes: WP_100281505.1 or WP_100284357.1 or WP_100281985.1 or WP_100280827.1 or WP_100282963.1

2. (S)-Hydroxydecanoyl-CoA hydro-lyase, EC 4.2.1.17, 4.2.1.74
   (S)-Hydroxydecanoyl-CoA <-> (2E)-Decenoyl-CoA + H2O  (cytosol)
   Genes: WP_100283260.1 or WP_100283845.1 or WP_100280785.1 or WP_100281089.1 or WP_100281038.1

3. (S)-3-Hydroxydodecanoyl-CoA hydro-lyase, EC 4.2.1.17, 4.2.1.74
   (S)-3-Hydroxydodecanoyl-CoA <-> H2O + (2E)-Dodecenoyl-CoA  (cytosol)
   Genes: WP_100283260.1 or WP_100283845.1 or WP_100280785.1 or WP_100281089.1 or WP_100281038.1

4. (S)-3-Hydroxyhexadecanoyl-CoA hydro-lyase, EC 4.2.1.17, 4.2.1.74
   (S)-3-Hydroxyhexadecanoyl-CoA <-> (2E)-Hexadecenoyl-CoA + H2O  (cytosol)
   Genes: WP_100283260.1 or WP_100283845.1 or WP_100280785.1 or WP_100281089.1 or WP_100281038.1

5. Octanoyl-CoA:acetyl-CoA C-acyltransferase, EC 2.3.1.16
   Acetyl-CoA + Octanoyl-CoA <-> 3-Oxodecanoyl-CoA + CoA  (cytosol)
   Genes: WP_100281505.1 or WP_100284357.1 or WP_100281985.1 or WP_100280827.1 or WP_100282963.1 or WP_100281505.1 or WP_100284357.1 or WP_100281985.1 or WP_100280827.1 or WP_100282963.1

6. myristoyl-CoA:acetylCoA C-myristoyltransferase, EC 2.3.1.155, 2.3.1.16
   Acetyl-CoA + Myristoyl-CoA <-> 3-Oxopalmitoyl-CoA + CoA  (cytosol)
   Genes: WP_100281505.1 or WP_100284357.1 or WP_100281985.1 or WP_100280827.1 or WP_100282963.1

7. (S)-Hydroxyoctanoyl-CoA hydro-lyase, EC 4.2.1.17, 4.2.1.74
   (S)-Hydroxyoctanoyl-CoA <-> H2O + (2E)-Octenoyl-CoA  (cytosol)
   Genes: WP_100283260.1 or WP_100283845.1 or WP_100280785.1 or WP_100281089.1 or WP_100281038.1

8. Decanoyl-CoA:acetyl-CoA C-acyltransferase, EC 2.3.1.16
   Acetyl-CoA + Decanoyl-CoA <-> 3-Oxododecanoyl-CoA + CoA  (cytosol)
   Genes: WP_100281505.1 or WP_100284357.1 or WP_100281985.1 or WP_100280827.1 or WP_100282963.1 or WP_100281505.1 or WP_100284357.1 or WP_100281985.1 or WP_100280827.1 or WP_100282963.1

9. (S)-Hydroxyhexanoyl-CoA:NAD+ oxidoreductase, EC 1.1.1.211, 1.1.1.35
   (S)-Hydroxyhexanoyl-CoA + NAD <-> 3-Oxohexanoyl-CoA + NADH + H+  (cytosol)
   Genes: WP_100281089.1 or WP_100283049.1

10. butanoyl-CoA:acetyl-CoA C-butanoyltransferase, EC 2.3.1.16, 2.3.1.9
   Acetyl-CoA + Butyryl-CoA <-> CoA + 3-Oxohexanoyl-CoA  (cytosol)
   Genes: WP_100281505.1 or WP_100284357.1 or WP_100281985.1 or WP_100280827.1 or WP_100282963.1 or WP_100282256.1 or WP_100281505.1 or WP_100284357.1 or WP_100281985.1 or WP_100282963.1

11. Palmitoyl-CoA hydrolase, EC 3.1.2.2, 3.1.2.22
   H2O + Palmitoyl-CoA -> CoA + H+ + Palmitate  (cytosol)
   Genes: WP_100284201.1

12. (S)-3-Hydroxytetradecanoyl-CoA hydro-lyase, EC 4.2.1.17, 4.2.1.74
   (S)-3-Hydroxytetradecanoyl-CoA <-> H2O + (2E)-Tetradecenoyl-CoA  (cytosol)
   Genes: WP_100283260.1 or WP_100283845.1 or WP_100280785.1 or WP_100281089.1 or WP_100281038.1

13. (S)-Hydroxyhexanoyl-CoA hydro-lyase, EC 4.2.1.-, 4.2.1.17, 4.2.1.74
   (S)-Hydroxyhexanoyl-CoA <-> H2O + (2E)-Hexenoyl-CoA  (cytosol)
   Genes: WP_100283260.1 or WP_100283845.1 or WP_100280785.1 or WP_100281089.1 or WP_100281038.1

14. Lauroyl-CoA:acetyl-CoA C-acyltransferase, EC 2.3.1.16
   Acetyl-CoA + Lauroyl-CoA <-> 3-Oxotetradecanoyl-CoA + CoA  (cytosol)
   Genes: WP_100281505.1 or WP_100284357.1 or WP_100281985.1 or WP_100280827.1 or WP_100282963.1 or WP_100281505.1 or WP_100284357.1 or WP_100281985.1 or WP_100280827.1 or WP_100282963.1

Subsystem: Fatty acid elongation